Lactobacillus taiwanensis strain 103q (Tjmoutinho/Lactobacillus): Geraniol degradation
Organism: Lactobacillus taiwanensis
3 reactions and 1 gene.
The model file names no subsystems; reactions are grouped by the subsystem or pathway that their identifiers have in BiGG, VMH, KEGG or MetaCyc, so a group may be only a fragment of its pathway.

1. rxn07875 (rxn07875_c), EC 1.2.1.-, 1.2.1.86
   H2O + NAD + Geranial <=> NADH + 2 H+ + Geranic acid  (cytosol)
   Genes: 508451_._25_._peg_._615

2. rxn07876 (rxn07876_c), EC 1.2.1.-
   H2O + NAD + (R)-(+)-Citronellal <=> NADH + 2 H+ + Citronellate  (cytosol)
   Genes: 508451_._25_._peg_._615

3. rxn07885 (rxn07885_c), EC 1.2.1.-
   H2O + NAD + (S)-(-)-Citronellal <=> NADH + 2 H+ + Citronellate  (cytosol)
   Genes: 508451_._25_._peg_._615